Cell wall biosynthesis in Lachnoclostridium nov ERR2230076
Subsystem of AGORA2 Lachnoclostridium nov ERR2230076, a genome-scale metabolic model of Lachnoclostridium nov ERR2230076, version 2.01. It holds 39 reactions and 28 genes.
Reactions are grouped by the subsystem they have in other AGORA2 strains.

reaction | equation | compartment | EC | gene rule | PMID
CDP-glycerol polyglycerophosphate glycerophosphotransferase | N-Acetyl-beta-D-mannosaminyl-1,4-N-acetyl-D- glucosaminyldiphosphoundecaprenol + 45 CDPglycerol <=> 45 CMP + 45 H+ + Prenol-45n teichoic acid | cytoplasm | - | - | -
D-alanine-polyphosphoribitol ligase | 45 D-alanine + 45 ATP + Prenol-45n teichoic acid => 45 AMP + 45 H2O + 45 Diphosphate + Prenol-45n teichoic acid-alanine substituted | cytoplasm | - | ERR2230076.contigs.RAST.CDS.2109 and ERR2230076.contigs.RAST.CDS.2106 and ERR2230076.contigs.RAST.CDS.2108 and unknown gene | -
Teichoic acid D-alanine substituted export | Peptidoglycan polymer (n-1 subunits) + Prenol-45n teichoic acid-alanine substituted <=> glycerol teichoic acid (n=45), linked, D-ala substituted + Undecaprenyl phosphate | cytoplasm | - | (ERR2230076.contigs.RAST.CDS.3506 or ERR2230076.contigs.RAST.CDS.1452) and (ERR2230076.contigs.RAST.CDS.1453 or ERR2230076.contigs.RAST.CDS.3507 or ERR2230076.contigs.RAST.CDS.3183) | -
UDP-N-acetylglucosamine:undecaprenylphosphate N-acetylglucosamine -1-phosphate transferase | UDP-N-acetyl-alpha-D-glucosamine(2-) + Undecaprenyl phosphate => UMP + Undecaprenyl diphospho N-acetyl-glucosamine | cytoplasm | 2.7.8.33 | - | -
Minor teichoic acid synthesis (n=30) | H2O + 30 UDP-N-acetyl-D-galactosamine(2-) + 30 UDPglucose <=> minor teichoic acid (acetylgalactosamine glucose phosphate, n=30) + 30 UDP + 30 UMP | cytoplasm | - | - | -
phospho-N-acetylmuramoyl-pentapeptide-transferase (gamma-glutamate) | UDP-N-acetylmuramoyl-L-alanyl-gamma-D-glutamyl-L-lysyl-D-alanyl-D-alanine + Undecaprenyl phosphate => Undecaprenyl-diphospho-N-acetylmuramoyl-L-alanyl-gamma-D-glutamyl-L-lysyl-D-alanyl-D-alanine + UMP | cytoplasm | 2.7.8.13 | ERR2230076.contigs.RAST.CDS.3074 | -
UDP-N-acetylglucosamine-N-acetylmuramyl-(pentapeptide)pyrophosphoryl-undecaprenol N-acetylglucosamine transferase | Undecaprenyl-diphospho-N-acetylmuramoyl-L-alanyl-gamma-D-glutamyl-L-lysyl-D-alanyl-D-alanine + UDP-N-acetyl-alpha-D-glucosamine(2-) => H+ + Undecaprenyl-diphospho-N-acetylmuramoyl-(N-acetylglucosamine)-L-alanyl-gamma-D-glutamyl-L-lysyl-D-alanyl-D-alanine + UDP | cytoplasm | 2.4.1.227 | ERR2230076.contigs.RAST.CDS.2821 | -
glutamine synthetase (uaaGgla) | ATP + Ammonium + Undecaprenyl-diphospho-N-acetylmuramoyl-(N-acetylglucosamine)-L-alanyl-gamma-D-glutamyl-L-lysyl-D-alanyl-D-alanine => ADP + H+ + phosphate + Undecaprenyl-diphospho-N-acetylmuramoyl-(N-acetylglucosamine)-L-alanyl-D-isoglutaminyl-L-lysyl-D-alanyl-D-alanine | cytoplasm | 6.3.1.2 | ERR2230076.contigs.RAST.CDS.1949 | -
phospho-N-acetylmuramoyl-pentapeptide-transferase (meso-2,6-diaminopimelate) | Undecaprenyl phosphate + UDP-N-acetylmuramoyl-L-alanyl-D-glutamyl-meso-2,6-diaminopimeloyl-D-alanyl-D-alanine => Undecaprenyl-diphospho-N-acetylmuramoyl-L-alanyl-D-glutamyl-meso-2,6-diaminopimeloyl-D-alanyl-D-alanine + UMP | cytoplasm | 2.7.8.13 | ERR2230076.contigs.RAST.CDS.3074 | -
UDP-N-acetylglucosamine-N-acetylmuramyl-(pentapeptide)pyrophosphoryl-undecaprenol N-acetylglucosamine transferase | UDP-N-acetyl-alpha-D-glucosamine(2-) + Undecaprenyl-diphospho-N-acetylmuramoyl-L-alanyl-D-glutamyl-meso-2,6-diaminopimeloyl-D-alanyl-D-alanine => H+ + Undecaprenyl-diphospho-N-acetylmuramoyl-(N-acetylglucosamine)-L-ala-D-glu-meso-2,6-diaminopimeloyl-D-ala-D-ala + UDP | cytoplasm | 2.4.1.227 | ERR2230076.contigs.RAST.CDS.2821 | -
glutamine synthetase (uaagmda) | ATP + Ammonium + Undecaprenyl-diphospho-N-acetylmuramoyl-(N-acetylglucosamine)-L-ala-D-glu-meso-2,6-diaminopimeloyl-D-ala-D-ala => ADP + H+ + phosphate + Undecaprenyl-diphospho-N-acetylmuramoyl-(N-acetylglucosamine)-L-alanyl-D-glutaminyl-meso-2,6-diaminopimeloyl-D-alanyl-D-alanine | cytoplasm | 6.3.1.2 | ERR2230076.contigs.RAST.CDS.1949 | -
Peptidoglycan subunit synthesis | Peptidoglycan polymer (n-1 subunits) + H+ + Undecaprenyl-diphospho-N-acetylmuramoyl-(N-acetylglucosamine)-L-ala-D-glu-meso-2,6-diaminopimeloyl-D-ala-D-ala => Peptidoglycan polymer (n subunits) + CO2 + Undecaprenyl diphosphate | cytoplasm | - | ERR2230076.contigs.RAST.CDS.770 | -
undecaprenyl-diphosphatase | H2O + Undecaprenyl diphosphate => H+ + phosphate + Undecaprenyl phosphate | cytoplasm | 3.6.1.27 | ERR2230076.contigs.RAST.CDS.3333 or ERR2230076.contigs.RAST.CDS.1216 | -
Teichoic acid glucose substituted export | Peptidoglycan polymer (n-1 subunits) + Prenol-45n teichoic acid-glucose substituted <=> glycerol teichoic acid (n=45), linked, glucose substituted + Undecaprenyl phosphate | cytoplasm | - | (ERR2230076.contigs.RAST.CDS.3183 or ERR2230076.contigs.RAST.CDS.1453 or ERR2230076.contigs.RAST.CDS.3507) and (ERR2230076.contigs.RAST.CDS.3506 or ERR2230076.contigs.RAST.CDS.1452) | -
Teichoic acid unsubstituted export | Peptidoglycan polymer (n-1 subunits) + Prenol-45n teichoic acid <=> glycerol teichoic acid (n=45), linked, unsubstituted + Undecaprenyl phosphate | cytoplasm | - | (ERR2230076.contigs.RAST.CDS.3507 or ERR2230076.contigs.RAST.CDS.1453 or ERR2230076.contigs.RAST.CDS.3183) and (ERR2230076.contigs.RAST.CDS.3506 or ERR2230076.contigs.RAST.CDS.1452) | -
Polyglycerol-phosphate alpha-glucosyltransferase | Prenol-45n teichoic acid + 45 UDPglucose <=> 45 H+ + Prenol-45n teichoic acid-glucose substituted + 45 UDP | cytoplasm | - | - | -
Ethanolamine ammonia-lyase | Ethanolamine => Acetaldehyde + Ammonium | cytoplasm | 4.3.1.7 | ERR2230076.contigs.RAST.CDS.2664 or ERR2230076.contigs.RAST.CDS.2663 | -
glucosamine-1-phosphate N-acetyltransferase | Acetyl-CoA + D-Glucosamine 1-phosphate => N-Acetyl-D-glucosamine 1-phosphate + CoA + H+ | cytoplasm | 2.3.1.157 | unknown gene and ERR2230076.contigs.RAST.CDS.927 | -
glutamine synthetase (uaaAgld) | ATP + Ammonium + Undecaprenyl-diphospho-N-acetylmuramoyl-(N-acetylglucosamine)-L-alanyl-D-glutamyl-L-lysyl-D-alanyl-D-alanine => ADP + H+ + phosphate + Undecaprenyl-diphospho-N-acetylmuramoyl-(N-acetylglucosamine)-L-alanyl-D-glutaminyl-L-lysyl-D-alanyl-D-alanine | cytoplasm | 6.3.1.2 | ERR2230076.contigs.RAST.CDS.1949 | -
Hexadecanoyl(palmitoyl)-glycerol-3-phosphate O-acyltransferase | Glycerol 3-phosphate + fa6coa,Iso-C16:0 CoA Isohexadecanoyl-CoA <=> 1-hexadecanoyl-sn-glycerol 3-phosphate + CoA | cytoplasm | - | ERR2230076.contigs.RAST.CDS.3221 and ERR2230076.contigs.RAST.CDS.3249 | -
phosphoglucosamine mutase | D-Glucosamine 1-phosphate <=> D-Glucosamine 6-phosphate | cytoplasm | 5.4.2.10 | ERR2230076.contigs.RAST.CDS.3468 or ERR2230076.contigs.RAST.CDS.2214 | -
Stearoyl-glycerol-3-phosphate O-acyltransferase | Glycerol 3-phosphate + Stearoyl-CoA (n-C18:0CoA) => 1-octadecanoyl-sn-glycerol 3-phosphate + CoA | cytoplasm | - | ERR2230076.contigs.RAST.CDS.3221 and ERR2230076.contigs.RAST.CDS.3249 | -
Tetradecanoyl-CoA(myristoyl)-glycerol-3-phosphate O-acyltransferase | Glycerol 3-phosphate + Tetradecanoyl-CoA (n-C14:0CoA) <=> 1-tetradecanoyl-sn-glycerol 3-phosphate + CoA | cytoplasm | - | ERR2230076.contigs.RAST.CDS.3221 and ERR2230076.contigs.RAST.CDS.3249 | -
DTDP-4-Dehydrorhamnose 3, 5-Epimerase | dTDP-4-dehydro-6-deoxy-alpha-D-glucose(2-) => dTDP-4-dehydro-6-deoxy-L-mannose(2-) | cytoplasm | 5.1.3.13 | ERR2230076.contigs.RAST.CDS.2503 | -
Myristoyl-lipoteichoic acid synthesis n=24 unlinked D-alanine substituted | 24 D-alanine + 24 ATP + Myristoyllipoteichoic acid (n=24), linked, unsubstituted => 24 AMP + 24 H2O + Myristoyllipoteichoic acid (n=24), linked, D-alanine substituted + 24 Diphosphate | cytoplasm | - | ERR2230076.contigs.RAST.CDS.2106 | -
Palmitoyl-lipoteichoic acid synthesis n=24 unlinked D-alanine substituted | 24 D-alanine + 24 ATP + Palmitoyllipoteichoic acid (n=24), linked, unsubstituted => 24 AMP + 24 H2O + Palmitoyllipoteichoic acid (n=24), linked, D-alanine substituted + 24 Diphosphate | cytoplasm | - | ERR2230076.contigs.RAST.CDS.2106 | -
Stearoyl-lipoteichoic acid synthesis n=24 unlinked D-alanine substituted | 24 D-alanine + 24 ATP + Stearoyllipoteichoic acid (n=24), linked, unsubstituted => 24 AMP + 24 H2O + 24 Diphosphate + Stearoyllipoteichoic acid (n=24), linked, D-alanine substituted | cytoplasm | - | ERR2230076.contigs.RAST.CDS.2106 | -
Anteisopentadecanoyl-lipoteichoic acid synthesis n=24 unlinked D-alanine substituted | Anteisopentadecanoyllipoteichoic acid (n=24), linked, unsubstituted + 24 D-alanine + 24 ATP => Anteisopentadecanoyllipoteichoic acid (n=24), linked, D-alanine substituted + 24 AMP + 24 H2O + 24 Diphosphate | cytoplasm | - | ERR2230076.contigs.RAST.CDS.2106 | -
Anteisoheptadecanoyl-lipoteichoic acid synthesis n=24 unlinked D-alanine substituted | Anteisoheptadecanoyllipoteichoic acid (n=24), linked, unsubstituted + 24 D-alanine + 24 ATP => Anteisoheptadecanoyllipoteichoic acid (n=24), linked, D-alanine substituted + 24 AMP + 24 H2O + 24 Diphosphate | cytoplasm | - | ERR2230076.contigs.RAST.CDS.2106 | -
Isotetradecanoyl-lipoteichoic acid synthesis n=24 unlinked D-alanine substituted | 24 D-alanine + 24 ATP + Isotetradecanoyllipoteichoic acid (n=24), linked, unsubstituted => 24 AMP + 24 H2O + Isotetradecanoyllipoteichoic acid (n=24), linked, D-alanine substituted + 24 Diphosphate | cytoplasm | - | ERR2230076.contigs.RAST.CDS.2106 | -
Isopentadecanoyl-lipoteichoic acid synthesis n=24 unlinked D-alanine substituted | 24 D-alanine + 24 ATP + Isopentadecanoyllipoteichoic acid (n=24), linked, unsubstituted => 24 AMP + 24 H2O + Isopentadecanoyllipoteichoic acid (n=24), linked, D-alanine substituted + 24 Diphosphate | cytoplasm | - | ERR2230076.contigs.RAST.CDS.2106 | -
Isohexadecanoyl-lipoteichoic acid synthesis n=24 unlinked D-alanine substituted | 24 D-alanine + 24 ATP + Isohexadecanoyllipoteichoic acid (n=24), linked, unsubstituted => 24 AMP + 24 H2O + Isohexadecanoyllipoteichoic acid (n=24), linked, D-alanine substituted + 24 Diphosphate | cytoplasm | - | ERR2230076.contigs.RAST.CDS.2106 | -
Isoheptadecanoyl-lipoteichoic acid synthesis n=24 unlinked D-alanine substituted | 24 D-alanine + 24 ATP + Isoheptadecanoyllipoteichoic acid (n=24), linked, unsubstituted => 24 AMP + 24 H2O + Isoheptadecanoyllipoteichoic acid (n=24), linked, D-alanine substituted + 24 Diphosphate | cytoplasm | - | ERR2230076.contigs.RAST.CDS.2106 | -
UDP-N-acetylenolpyruvoylglucosamine reductase | H+ + NADPH + UDP-N-acetyl-3-O-(1-carboxyvinyl)-D-glucosamine => NADP+ + UDP-N-acetylmuramate | cytoplasm | 1.1.1.158 | ERR2230076.contigs.RAST.CDS.2548 | -
UDP-N-acetylmuramoyl-L-alanine synthetase | L-alanine + ATP + UDP-N-acetylmuramate => ADP + H+ + phosphate + UDP-N-acetylmuramoyl-L-alanine | cytoplasm | 6.3.2.8 | ERR2230076.contigs.RAST.CDS.1302 | -
UDP-N-acetylmuramoyl-L-alanyl-D-glutamate synthetase | ATP + D-Glutamate + UDP-N-acetylmuramoyl-L-alanine => ADP + H+ + phosphate + UDP-N-acetylmuramoyl-L-alanyl-D-glutamate | cytoplasm | 6.3.2.9 | ERR2230076.contigs.RAST.CDS.3073 | -
UDP-N-acetylmuramoyl-L-alanyl-D-glutamyl-meso-2,6-diaminopimelate synthetase | meso-2,6-Diaminoheptanedioate + ATP + UDP-N-acetylmuramoyl-L-alanyl-D-glutamate => ADP + H+ + phosphate + UDP-N-acetylmuramoyl-L-alanyl-D-gamma-glutamyl-meso-2,6-diaminopimelate | cytoplasm | 6.3.2.13 | ERR2230076.contigs.RAST.CDS.212 or ERR2230076.contigs.RAST.CDS.3096 | -
UDP-N-acetylmuramoyl-L-alanyl-D-glutamyl-meso-2,6-diaminopimeloyl-D-alanyl-D-alanine synthetase | D-Alanyl-D-alanine + ATP + UDP-N-acetylmuramoyl-L-alanyl-D-gamma-glutamyl-meso-2,6-diaminopimelate => ADP + H+ + phosphate + UDP-N-acetylmuramoyl-L-alanyl-D-glutamyl-meso-2,6-diaminopimeloyl-D-alanyl-D-alanine | cytoplasm | 6.3.2.15 | - | -
Undecaprenyl diphosphate synthase | Farnesyl diphosphate + 8 Isopentenyl diphosphate => 8 Diphosphate + Undecaprenyl diphosphate | cytoplasm | 2.5.1.31 | ERR2230076.contigs.RAST.CDS.326 | -

Genes: ERR2230076.contigs.RAST.CDS.2109, ERR2230076.contigs.RAST.CDS.2106, ERR2230076.contigs.RAST.CDS.2108, ERR2230076.contigs.RAST.CDS.2664, ERR2230076.contigs.RAST.CDS.2663, ERR2230076.contigs.RAST.CDS.927, ERR2230076.contigs.RAST.CDS.1949, ERR2230076.contigs.RAST.CDS.3221, ERR2230076.contigs.RAST.CDS.3249, ERR2230076.contigs.RAST.CDS.3074, ERR2230076.contigs.RAST.CDS.770, ERR2230076.contigs.RAST.CDS.3468, ERR2230076.contigs.RAST.CDS.2214, ERR2230076.contigs.RAST.CDS.2503, ERR2230076.contigs.RAST.CDS.3506, ERR2230076.contigs.RAST.CDS.1452, ERR2230076.contigs.RAST.CDS.1453, ERR2230076.contigs.RAST.CDS.3507, ERR2230076.contigs.RAST.CDS.3183, ERR2230076.contigs.RAST.CDS.212, ERR2230076.contigs.RAST.CDS.3096, ERR2230076.contigs.RAST.CDS.2821, ERR2230076.contigs.RAST.CDS.3073, ERR2230076.contigs.RAST.CDS.1302, ERR2230076.contigs.RAST.CDS.2548, ERR2230076.contigs.RAST.CDS.3333, ERR2230076.contigs.RAST.CDS.1216, ERR2230076.contigs.RAST.CDS.326